Microbial metabolism in diverse environments - Shewanella sp. FDAARGOS_354 (part 1 of 2)
KEGG pathway shf01120
Organism: Shewanella sp. FDAARGOS_354 (Prokaryotes > Bacteria > other Gammaproteobacteria > Shewanella)
Derived from the reference map by orthology, which does not show that the pathway is active here.
Class: Pathway map

Pentose phosphate pathway (Pentose phosphate cycle) (module M00004, complete in this genome):
1) beta-D-Glucose 6-phosphate <=> D-Glucono-1,5-lactone 6-phosphate. beta-D-Glucose 6-phosphate + NADP+ <=> D-Glucono-1,5-lactone 6-phosphate + NADPH + H+ (R02736, EC 1.1.1.363, 1.1.1.49). Catalysed by glucose-6-phosphate 1-dehydrogenase: zwf (CEQ32_05260). Alternatively: beta-D-Glucose 6-phosphate + NAD+ <=> D-Glucono-1,5-lactone 6-phosphate + NADH + H+ (R10907, EC 1.1.1.363). Catalysed by glucose-6-phosphate 1-dehydrogenase: zwf.
2) D-Glucono-1,5-lactone 6-phosphate <=> 6-Phospho-D-gluconate. D-Glucono-1,5-lactone 6-phosphate + H2O <=> 6-Phospho-D-gluconate (R02035, EC 3.1.1.31). Catalysed by 6-phosphogluconolactonase: pgl (CEQ32_05255).
3) 6-Phospho-D-gluconate <=> D-Ribulose 5-phosphate. 6-Phospho-D-gluconate + NADP+ <=> D-Ribulose 5-phosphate + CO2 + NADPH + H+ (R01528, EC 1.1.1.44). Catalysed by 6-phosphogluconate dehydrogenase: CEQ32_06745. Alternatively: 6-Phospho-D-gluconate + NAD+ <=> D-Ribulose 5-phosphate + CO2 + NADH + H+ (R10221, EC 1.1.1.343). Catalysed by 6-phosphogluconate dehydrogenase: CEQ32_06745.
4) D-Ribulose 5-phosphate <=> D-Xylulose 5-phosphate (R01529, EC 5.1.3.1). Catalysed by ribulose-phosphate 3-epimerase: CEQ32_17575.
5) From the product of step 3: D-Ribulose 5-phosphate <=> D-Ribose 5-phosphate. D-Ribose 5-phosphate <=> D-Ribulose 5-phosphate (R01056, EC 5.3.1.6). Catalysed by ribose 5-phosphate isomerase A: CEQ32_10840.
6) D-Ribose 5-phosphate + D-Xylulose 5-phosphate <=> Sedoheptulose 7-phosphate + D-Glyceraldehyde 3-phosphate. Sedoheptulose 7-phosphate + D-Glyceraldehyde 3-phosphate <=> D-Ribose 5-phosphate + D-Xylulose 5-phosphate (R01641, EC 2.2.1.1). Catalysed by transketolase: CEQ32_00075, CEQ32_00080, tkt (CEQ32_11800).
7) Sedoheptulose 7-phosphate + D-Glyceraldehyde 3-phosphate <=> D-Erythrose 4-phosphate + D-Fructose 6-phosphate (R08575, EC 2.2.1.2). Catalysed by transaldolase: tal (CEQ32_21460).
8) D-Erythrose 4-phosphate + D-Xylulose 5-phosphate <=> D-Fructose 6-phosphate + D-Glyceraldehyde 3-phosphate. D-Fructose 6-phosphate + D-Glyceraldehyde 3-phosphate <=> D-Erythrose 4-phosphate + D-Xylulose 5-phosphate (R01067, EC 2.2.1.1). Catalysed by transketolase: CEQ32_00075, CEQ32_00080, tkt.
9) D-Fructose 6-phosphate <=> alpha-D-Glucose 6-phosphate. alpha-D-Glucose 6-phosphate <=> D-Fructose 6-phosphate (R13199, EC 5.3.1.9). Catalysed by glucose-6-phosphate isomerase: CEQ32_21455.
10) alpha-D-Glucose 6-phosphate <=> beta-D-Glucose 6-phosphate (R02739, EC 5.1.3.15, 5.3.1.9). Catalysed by glucose-6-phosphate 1-epimerase: CEQ32_02590; glucose-6-phosphate isomerase: CEQ32_21455.

Methylcitrate cycle (module M00982, complete in this genome):
1) Oxaloacetate + Propanoyl-CoA <=> 2-Methylcitrate. 2-Methylcitrate + CoA <=> Propanoyl-CoA + Oxaloacetate + H2O (R00931, EC 2.3.3.5). Catalysed by 2-methylcitrate synthase: CEQ32_14305.
2) 2-Methylcitrate <=> 2-Methyl-trans-aconitate. 2-Methylcitrate <=> 2-Methyl-trans-aconitate + H2O (R11263, EC 4.2.1.117). Catalysed by 2-methylcitrate dehydratase (2-methyl-trans-aconitate forming): acnD (CEQ32_14310).
3) 2-Methyl-trans-aconitate <=> (Z)-But-2-ene-1,2,3-tricarboxylate (R11264, EC 5.3.3.-). Catalysed by 2-methylaconitate isomerase: prpF (CEQ32_14315).
4) (Z)-But-2-ene-1,2,3-tricarboxylate <=> (2S,3R)-3-Hydroxybutane-1,2,3-tricarboxylate. (2S,3R)-3-Hydroxybutane-1,2,3-tricarboxylate <=> (Z)-But-2-ene-1,2,3-tricarboxylate + H2O (R04425, EC 4.2.1.99). Catalysed by aconitate hydratase 2 / 2-methylisocitrate dehydratase: acnB (CEQ32_13930).
5) (2S,3R)-3-Hydroxybutane-1,2,3-tricarboxylate <=> Succinate. (2S,3R)-3-Hydroxybutane-1,2,3-tricarboxylate <=> Pyruvate + Succinate (R00409, EC 4.1.3.30). Catalysed by isocitrate/methylisocitrate lyase: CEQ32_08710; methylisocitrate lyase: CEQ32_14300.
6) Succinate <=> Fumarate. Quinone + Succinate <=> Hydroquinone + Fumarate (R02164, EC 1.3.5.1). Catalysed by succinate dehydrogenase flavoprotein subunit: CEQ32_14115; succinate dehydrogenase flavoprotein subunit: CEQ32_06630; succinate dehydrogenase iron-sulfur subunit: sdhB (CEQ32_06625); succinate dehydrogenase cytochrome b subunit: sdhC (CEQ32_06640); succinate dehydrogenase membrane anchor subunit: sdhD (CEQ32_06635); succinate dehydrogenase iron-sulfur subunit: frdB (CEQ32_14110); succinate dehydrogenase subunit C: CEQ32_14120, CEQ32_14125.
7) Fumarate <=> (S)-Malate. (S)-Malate <=> Fumarate + H2O (R01082, EC 4.2.1.2). Catalysed by fumarate hydratase, class I: CEQ32_06085.
8) (S)-Malate <=> Oxaloacetate. (S)-Malate + NAD+ <=> Oxaloacetate + NADH + H+ (R00342, EC 1.1.1.37). Catalysed by malate dehydrogenase: CEQ32_12570.

Entner-Doudoroff pathway, glucose-6P => glyceraldehyde-3P + pyruvate (module M00008, complete in this genome):
1) beta-D-Glucose 6-phosphate <=> D-Glucono-1,5-lactone 6-phosphate. Reaction R02736 (zwf), as in step 1 of module M00004.
2) D-Glucono-1,5-lactone 6-phosphate <=> 6-Phospho-D-gluconate. Reaction R02035 (pgl), as in step 2 of module M00004.
3) 6-Phospho-D-gluconate <=> 2-Dehydro-3-deoxy-6-phospho-D-gluconate. 6-Phospho-D-gluconate <=> 2-Dehydro-3-deoxy-6-phospho-D-gluconate + H2O (R02036, EC 4.2.1.12). Catalysed by phosphogluconate dehydratase: CEQ32_05250.
4) 2-Dehydro-3-deoxy-6-phospho-D-gluconate <=> D-Glyceraldehyde 3-phosphate + Pyruvate (R05605, EC 4.1.2.14). Catalysed by 2-dehydro-3-deoxyphosphogluconate aldolase / (4S)-4-hydroxy-2-oxoglutarate aldolase: CEQ32_05245.

Assimilatory sulfate reduction, sulfate => H2S (module M00176, complete in this genome):
1) Sulfate <=> Adenylyl sulfate. ATP + Sulfate <=> Diphosphate + Adenylyl sulfate (R00529, EC 2.7.7.4). Catalysed by sulfate adenylyltransferase subunit 1: CEQ32_20800; sulfate adenylyltransferase subunit 2: CEQ32_20795.
2) Adenylyl sulfate <=> 3'-Phosphoadenylyl sulfate. ATP + Adenylyl sulfate <=> ADP + 3'-Phosphoadenylyl sulfate (R00509, EC 2.7.1.25). Catalysed by adenylylsulfate kinase: cysC (CEQ32_20810).
3) 3'-Phosphoadenylyl sulfate <=> Sulfite. Thioredoxin + 3'-Phosphoadenylyl sulfate <=> Thioredoxin disulfide + Sulfite + Adenosine 3',5'-bisphosphate (R02021, EC 1.8.4.8). Catalysed by phosphoadenosine phosphosulfate reductase: CEQ32_20755.
4) Sulfite <=> Hydrogen sulfide. Hydrogen sulfide + 3 NADP+ + 3 H2O <=> Sulfite + 3 NADPH + 3 H+ (R00858, EC 1.8.1.2). Catalysed by sulfite reductase (NADPH) flavoprotein alpha-component: CEQ32_20745; sulfite reductase (NADPH) hemoprotein beta-component: CEQ32_20750.

Phosphate acetyltransferase-acetate kinase pathway, acetyl-CoA => acetate (module M00579, complete in this genome):
1) Acetyl-CoA <=> Acetyl phosphate. Acetyl-CoA + Orthophosphate <=> CoA + Acetyl phosphate (R00230, EC 2.3.1.8). Catalysed by phosphate acetyltransferase: CEQ32_01890.
2) Acetyl phosphate <=> Acetate. ATP + Acetate <=> ADP + Acetyl phosphate (R00315, EC 2.7.2.1). Catalysed by acetate kinase: CEQ32_01895.

Reductive pentose phosphate cycle (Calvin cycle) (module M00165, partly present):
1) CO2 + D-Ribulose 1,5-bisphosphate <=> 3-Phospho-D-glycerate. Reaction R00024. No gene is listed for this step.
2) 3-Phospho-D-glycerate <=> 3-Phospho-D-glyceroyl phosphate. ATP + 3-Phospho-D-glycerate <=> ADP + 3-Phospho-D-glyceroyl phosphate (R01512, EC 2.7.2.3). Catalysed by phosphoglycerate kinase: pgk (CEQ32_11790).
3) 3-Phospho-D-glyceroyl phosphate <=> D-Glyceraldehyde 3-phosphate. D-Glyceraldehyde 3-phosphate + Orthophosphate + NAD+ <=> 3-Phospho-D-glyceroyl phosphate + NADH + H+ (R01061, EC 1.2.1.12). Catalysed by glyceraldehyde 3-phosphate dehydrogenase (phosphorylating): gap (CEQ32_04320), CEQ32_04330.
4) D-Glyceraldehyde 3-phosphate <=> Glycerone phosphate (R01015, EC 5.3.1.1). Catalysed by triosephosphate isomerase (TIM): CEQ32_10555.
5) D-Glyceraldehyde 3-phosphate + Glycerone phosphate <=> D-Fructose 1,6-bisphosphate. D-Fructose 1,6-bisphosphate <=> Glycerone phosphate + D-Glyceraldehyde 3-phosphate (R01068, EC 4.1.2.13). Catalysed by fructose-bisphosphate aldolase, class II: CEQ32_11785.
6) D-Fructose 1,6-bisphosphate <=> D-Fructose 6-phosphate. D-Fructose 1,6-bisphosphate + H2O <=> D-Fructose 6-phosphate + Orthophosphate (R00762, EC 3.1.3.11). Catalysed by fructose-1,6-bisphosphatase I: CEQ32_19675.
7) D-Fructose 6-phosphate + D-Glyceraldehyde 3-phosphate <=> D-Erythrose 4-phosphate + D-Xylulose 5-phosphate. Reaction R01067 (CEQ32_00075, CEQ32_00080, tkt), as in step 8 of module M00004.
8) D-Erythrose 4-phosphate + Glycerone phosphate <=> Sedoheptulose 1,7-bisphosphate. Sedoheptulose 1,7-bisphosphate <=> Glycerone phosphate + D-Erythrose 4-phosphate (R01829, EC 4.1.2.13). Catalysed by fructose-bisphosphate aldolase, class II: CEQ32_11785.
9) From the product of step 7: D-Erythrose 4-phosphate + D-Fructose 6-phosphate <=> Sedoheptulose 7-phosphate + D-Glyceraldehyde 3-phosphate. Reaction R08575 (tal), as in step 7 of module M00004.
10) From the product of step 8: Sedoheptulose 1,7-bisphosphate <=> Sedoheptulose 7-phosphate. Reaction R01845. No gene is listed for this step.
11) Sedoheptulose 7-phosphate + D-Glyceraldehyde 3-phosphate <=> D-Ribose 5-phosphate + D-Xylulose 5-phosphate. Reaction R01641 (CEQ32_00075, CEQ32_00080, tkt), as in step 6 of module M00004.
12) D-Ribose 5-phosphate <=> D-Ribulose 5-phosphate. Reaction R01056 (CEQ32_10840), as in step 5 of module M00004.
13) From the product of step 11: D-Xylulose 5-phosphate <=> D-Ribulose 5-phosphate. Reaction R01529 (CEQ32_17575), as in step 4 of module M00004.
14) D-Ribulose 5-phosphate <=> D-Ribulose 1,5-bisphosphate. ATP + D-Ribulose 5-phosphate <=> ADP + D-Ribulose 1,5-bisphosphate (R01523, EC 2.7.1.19). Catalysed by phosphoribulokinase: CEQ32_12080.

Reductive citrate cycle (Arnon-Buchanan cycle) (module M00173, partly present):
1) Acetyl-CoA <=> Pyruvate. Reaction R01196 or R10866. No gene is listed for this step.
2) Pyruvate <=> Phosphoenolpyruvate. ATP + Pyruvate + H2O <=> AMP + Phosphoenolpyruvate + Orthophosphate (R00199, EC 2.7.9.2). Catalysed by pyruvate, water dikinase: CEQ32_02960.
3) Phosphoenolpyruvate <=> Oxaloacetate. Orthophosphate + Oxaloacetate <=> H2O + Phosphoenolpyruvate + CO2 (R00345, EC 4.1.1.31). Catalysed by phosphoenolpyruvate carboxylase: CEQ32_17485.
4) Oxaloacetate <=> (S)-Malate. Reaction R00342 (CEQ32_12570), as in step 8 of module M00982.
5) (S)-Malate <=> Fumarate. Reaction R01082 (CEQ32_06085), as in step 7 of module M00982.
6) Fumarate <=> Succinate. Reaction R02164 (CEQ32_14115, CEQ32_06630, sdhB, sdhC, sdhD, frdB, CEQ32_14120, CEQ32_14125), as in step 6 of module M00982.
7) Succinate <=> Succinyl-CoA. ATP + Succinate + CoA <=> ADP + Orthophosphate + Succinyl-CoA (R00405, EC 6.2.1.5). Catalysed by succinyl-CoA synthetase alpha subunit: CEQ32_06605; succinyl-CoA synthetase beta subunit: CEQ32_06610.
8) Succinyl-CoA <=> 2-Oxoglutarate. Reaction R01197. No gene is listed for this step.
9) 2-Oxoglutarate <=> Isocitrate. Isocitrate + NADP+ <=> 2-Oxoglutarate + CO2 + NADPH + H+ (R00267, EC 1.1.1.42). Catalysed by isocitrate dehydrogenase: CEQ32_03030.
10) Isocitrate <=> cis-Aconitate. Isocitrate <=> cis-Aconitate + H2O (R01900, EC 4.2.1.3). Catalysed by aconitate hydratase 2 / 2-methylisocitrate dehydratase: acnB.
11) cis-Aconitate <=> Citrate. Citrate <=> cis-Aconitate + H2O (R01325, EC 4.2.1.3). Catalysed by aconitate hydratase 2 / 2-methylisocitrate dehydratase: acnB.
12) Citrate <=> (3S)-Citryl-CoA. Reaction R01322. No gene is listed for this step.
13) (3S)-Citryl-CoA <=> Oxaloacetate + Acetyl-CoA. Reaction R00354. No gene is listed for this step.

Formaldehyde assimilation, serine pathway (module M00346, partly present):
1) Glycine <=> L-Serine. 5,10-Methylenetetrahydrofolate + Glycine + H2O <=> Tetrahydrofolate + L-Serine (R00945, EC 2.1.2.1). Catalysed by glycine hydroxymethyltransferase: glyA (CEQ32_21760).
2) L-Serine <=> Hydroxypyruvate. L-Serine + Glyoxylate <=> Hydroxypyruvate + Glycine (R00588, EC 2.6.1.45). Catalysed by alanine-glyoxylate transaminase / serine-glyoxylate transaminase / serine-pyruvate transaminase: CEQ32_18240.
3) Hydroxypyruvate <=> D-Glycerate. D-Glycerate + NAD+ <=> Hydroxypyruvate + NADH + H+ (R01388, EC 1.1.1.29). Catalysed by glycerate dehydrogenase: CEQ32_21140.
4) D-Glycerate <=> 2-Phospho-D-glycerate. D-Glycerate + ATP <=> 2-Phospho-D-glycerate + ADP (R08572, EC 2.7.1.165). Catalysed by glycerate 2-kinase: CEQ32_07420.
5) 2-Phospho-D-glycerate <=> Phosphoenolpyruvate. 2-Phospho-D-glycerate <=> Phosphoenolpyruvate + H2O (R00658, EC 4.2.1.11). Catalysed by enolase 1/2/3: CEQ32_21870.
6) Phosphoenolpyruvate <=> Oxaloacetate. Reaction R00345 (CEQ32_17485), as in step 3 of module M00173.
7) Oxaloacetate <=> (S)-Malate. Reaction R00342 (CEQ32_12570), as in step 8 of module M00982.
8) (S)-Malate <=> L-Malyl-CoA. Reaction R01256. No gene is listed for this step.
9) L-Malyl-CoA <=> Glyoxylate. Reaction R00473. No gene is listed for this step.
10) Glyoxylate <=> Glycine. Reaction R00588 (CEQ32_18240), as in step 2 of module M00346.

Dissimilatory nitrate reduction, nitrate => ammonia (module M00530, partly present):
1) Nitrate => Nitrite. Nitrite + Acceptor + H2O <=> Nitrate + Reduced acceptor (R00798, EC 1.7.99.-). Catalysed by nitrate reductase (cytochrome): CEQ32_03415, CEQ32_12220; nitrate reductase (cytochrome), electron transfer subunit: CEQ32_03420, CEQ32_12235. Alternatively: 2 Ferrocytochrome + Nitrate <=> 2 Ferricytochrome + Nitrite + H2O (R03071, EC 1.9.6.1). Catalysed by nitrate reductase (cytochrome): CEQ32_03415, CEQ32_12220.
2) Nitrite <=> Ammonia. Ammonia + 2 H2O + 6 Ferricytochrome c <=> Nitrite + 6 Ferrocytochrome c + 6 H+ (R05712, EC 1.7.2.2). Catalysed by nitrite reductase (cytochrome c-552): CEQ32_00830, CEQ32_00870, nrfA (CEQ32_19730).

Further reactions:
* Acetyl-CoA <=> Malonyl-CoA. ATP + Acetyl-CoA + HCO3- <=> ADP + Orthophosphate + Malonyl-CoA (R00742, EC 6.4.1.2). Catalysed by acetyl-CoA carboxylase biotin carboxyl carrier protein: accB (CEQ32_13580).
* 3-Hydroxypropionyl-CoA <=> Propenoyl-CoA. 3-Hydroxypropionyl-CoA <=> Propenoyl-CoA + H2O (R03045, EC 4.2.1.17). Catalysed by 3-hydroxyacyl-CoA dehydrogenase / enoyl-CoA hydratase / 3-hydroxybutyryl-CoA epimerase: fadJ (CEQ32_01395); 3-hydroxyacyl-CoA dehydrogenase / enoyl-CoA hydratase / 3-hydroxybutyryl-CoA epimerase / enoyl-CoA isomerase: fadB (CEQ32_16330).
* Crotonoyl-CoA <=> (S)-3-Hydroxybutanoyl-CoA. (S)-3-Hydroxybutanoyl-CoA <=> Crotonoyl-CoA + H2O (R03026, EC 4.2.1.17). Catalysed by 3-hydroxyacyl-CoA dehydrogenase / enoyl-CoA hydratase / 3-hydroxybutyryl-CoA epimerase: fadJ; 3-hydroxyacyl-CoA dehydrogenase / enoyl-CoA hydratase / 3-hydroxybutyryl-CoA epimerase / enoyl-CoA isomerase: fadB.
* (S)-3-Hydroxybutanoyl-CoA <=> Acetoacetyl-CoA. (S)-3-Hydroxybutanoyl-CoA + NAD+ <=> Acetoacetyl-CoA + NADH + H+ (R01975, EC 1.1.1.35). Catalysed by 3-hydroxyacyl-CoA dehydrogenase / enoyl-CoA hydratase / 3-hydroxybutyryl-CoA epimerase: fadJ; 3-hydroxyacyl-CoA dehydrogenase / enoyl-CoA hydratase / 3-hydroxybutyryl-CoA epimerase / enoyl-CoA isomerase: fadB.
* Acetoacetyl-CoA <=> Acetyl-CoA. 2 Acetyl-CoA <=> CoA + Acetoacetyl-CoA (R00238, EC 2.3.1.16, 2.3.1.9). Catalysed by acetyl-CoA C-acetyltransferase: CEQ32_07820; acetyl-CoA acyltransferase: fadI (CEQ32_01390), CEQ32_16325.
* Acetaldehyde <=> Acetyl-CoA. Acetaldehyde + CoA + NAD+ <=> Acetyl-CoA + NADH + H+ (R00228, EC 1.2.1.10). Catalysed by acetaldehyde dehydrogenase / alcohol dehydrogenase: CEQ32_06065.
* Acetoacetyl-CoA <=> (R)-3-Hydroxybutanoyl-CoA. (R)-3-Hydroxybutanoyl-CoA + NADP+ <=> Acetoacetyl-CoA + NADPH + H+ (R01977, EC 1.1.1.36). Catalysed by acetoacetyl-CoA reductase: CEQ32_00070, CEQ32_00510.
* Oxaloacetate + Acetyl-CoA <=> Citrate. Citrate + CoA <=> Acetyl-CoA + H2O + Oxaloacetate (R00351, EC 2.3.3.1, 2.3.3.5). Catalysed by citrate synthase: gltA (CEQ32_06645); 2-methylcitrate synthase: CEQ32_14305.
* Isocitrate <=> Oxalosuccinate. Isocitrate + NADP+ <=> Oxalosuccinate + NADPH + H+ (R01899, EC 1.1.1.42). Catalysed by isocitrate dehydrogenase: CEQ32_03030.
* Oxalosuccinate <=> 2-Oxoglutarate. Oxalosuccinate <=> 2-Oxoglutarate + CO2 (R00268, EC 1.1.1.42). Catalysed by isocitrate dehydrogenase: CEQ32_03030.
* 2-Oxoglutarate <=> L-Glutamate. L-Glutamate + NADP+ + H2O <=> 2-Oxoglutarate + Ammonia + NADPH + H+ (R00248, EC 1.4.1.13). Catalysed by glutamate synthase (NADPH) large chain: CEQ32_09345; glutamate synthase (NADPH) small chain: CEQ32_09350.
* 5-Aminopentanoate <=> 5-Oxopentanoate. 5-Aminopentanoate + 2-Oxoglutarate <=> 5-Oxopentanoate + L-Glutamate (R02274, EC 2.6.1.48). Catalysed by 4-aminobutyrate aminotransferase / (S)-3-amino-2-methylpropionate transaminase / 5-aminovalerate transaminase: CEQ32_09560.
* 5-Oxopentanoate <=> Glutarate. 5-Oxopentanoate + NAD+ + H2O <=> Glutarate + NADH + H+ (R02401, EC 1.2.1.20). Catalysed by succinate-semialdehyde dehydrogenase / glutarate-semialdehyde dehydrogenase: CEQ32_09565.
* 5-Carboxy-2-pentenoyl-CoA <=> (3S)-3-Hydroxyadipyl-CoA. 5-Carboxy-2-pentenoyl-CoA + H2O <=> (3S)-3-Hydroxyadipyl-CoA (R06942, EC 4.2.1.17). Catalysed by 3-hydroxyacyl-CoA dehydrogenase / enoyl-CoA hydratase / 3-hydroxybutyryl-CoA epimerase: fadJ; 3-hydroxyacyl-CoA dehydrogenase / enoyl-CoA hydratase / 3-hydroxybutyryl-CoA epimerase / enoyl-CoA isomerase: fadB.
* (3S)-3-Hydroxyadipyl-CoA <=> 3-Oxoadipyl-CoA. (3S)-3-Hydroxyadipyl-CoA + NAD+ <=> 3-Oxoadipyl-CoA + NADH + H+ (R06941, EC 1.1.1.35). Catalysed by 3-hydroxyacyl-CoA dehydrogenase / enoyl-CoA hydratase / 3-hydroxybutyryl-CoA epimerase: fadJ; 3-hydroxyacyl-CoA dehydrogenase / enoyl-CoA hydratase / 3-hydroxybutyryl-CoA epimerase / enoyl-CoA isomerase: fadB.
* 3-Oxoadipyl-CoA <=> Succinyl-CoA. Succinyl-CoA + Acetyl-CoA <=> CoA + 3-Oxoadipyl-CoA (R00829, EC 2.3.1.16). Catalysed by acetyl-CoA acyltransferase: fadI, CEQ32_16325.
* Acetate <=> Acetyl-CoA. ATP + Acetate + CoA <=> AMP + Diphosphate + Acetyl-CoA (R00235, EC 6.2.1.1). Catalysed by acetyl-CoA synthetase: acs (CEQ32_02760).
* Formate + Tetrahydrofolate <=> 10-Formyltetrahydrofolate. Tetrahydrofolate + Formate + ATP <=> ADP + Orthophosphate + 10-Formyltetrahydrofolate (R00943, EC 6.3.4.3). Catalysed by formate--tetrahydrofolate ligase: CEQ32_13310.
* 10-Formyltetrahydrofolate <=> 5,10-Methenyltetrahydrofolate. 5,10-Methenyltetrahydrofolate + H2O <=> 10-Formyltetrahydrofolate + H+ (R01655, EC 3.5.4.9). Catalysed by methylenetetrahydrofolate dehydrogenase (NADP+) / methenyltetrahydrofolate cyclohydrolase: CEQ32_07295.
* 5,10-Methenyltetrahydrofolate <=> 5,10-Methylenetetrahydrofolate. 5,10-Methylenetetrahydrofolate + NADP+ <=> 5,10-Methenyltetrahydrofolate + NADPH (R01220, EC 1.5.1.5). Catalysed by methylenetetrahydrofolate dehydrogenase (NADP+) / methenyltetrahydrofolate cyclohydrolase: CEQ32_07295.
* 5,10-Methylenetetrahydrofolate <=> 5-Methyltetrahydrofolate. 5-Methyltetrahydrofolate + NAD+ <=> 5,10-Methylenetetrahydrofolate + NADH + H+ (R07168, EC 1.5.1.54). Catalysed by methylenetetrahydrofolate reductase (NADH): metF (CEQ32_19410).
* (2R)-3-Sulfolactate <=> 3-Sulfopyruvate. (2R)-3-Sulfolactate + NAD+ <=> 3-Sulfopyruvate + NADH + H+ (R07136, EC 1.1.1.37). Catalysed by malate dehydrogenase: CEQ32_12570.
* L-Aspartate <=> 4-Phospho-L-aspartate. ATP + L-Aspartate <=> ADP + 4-Phospho-L-aspartate (R00480, EC 2.7.2.4). Catalysed by aspartate kinase: CEQ32_19700, CEQ32_21935; bifunctional aspartokinase / homoserine dehydrogenase 1: CEQ32_22040; bifunctional aspartokinase / homoserine dehydrogenase 2: CEQ32_19405.
* 4-Phospho-L-aspartate <=> L-Aspartate 4-semialdehyde. L-Aspartate 4-semialdehyde + Orthophosphate + NADP+ <=> 4-Phospho-L-aspartate + NADPH + H+ (R02291, EC 1.2.1.11). Catalysed by aspartate-semialdehyde dehydrogenase: CEQ32_01480.
* L-Ribulose 5-phosphate <=> D-Xylulose 5-phosphate (R05850, EC 5.1.3.4). Catalysed by L-ribulose-5-phosphate 4-epimerase: araD (CEQ32_04675).
* 3-Oxopropanoate <=> Acetyl-CoA. 3-Oxopropanoate + CoA + NAD+ <=> Acetyl-CoA + CO2 + NADH + H+ (R00705, EC 1.2.1.18, 1.2.1.27). Catalysed by malonate-semialdehyde dehydrogenase (acetylating) / methylmalonate-semialdehyde dehydrogenase: mmsA (CEQ32_07815), mmsA (CEQ32_21660).
* 3-Oxopropanoate <=> Acetyl-CoA. 3-Oxopropanoate + CoA + NADP+ <=> Acetyl-CoA + CO2 + NADPH + H+ (R00706, EC 1.2.1.18). Catalysed by malonate-semialdehyde dehydrogenase (acetylating) / methylmalonate-semialdehyde dehydrogenase: mmsA.
* Oxaloacetate <=> Phosphoenolpyruvate. ATP + Oxaloacetate <=> ADP + Phosphoenolpyruvate + CO2 (R00341, EC 4.1.1.49). Catalysed by phosphoenolpyruvate carboxykinase (ATP): CEQ32_16960.
* (S)-Malate <=> Pyruvate + CO2. (S)-Malate + NADP+ <=> Pyruvate + CO2 + NADPH + H+ (R00216, EC 1.1.1.40). Catalysed by malate dehydrogenase (oxaloacetate-decarboxylating)(NADP+): CEQ32_19135.
* 3-(Methylthio)propanoyl-CoA <=> 3-(Methylthio)acryloyl-CoA. 3-(Methylthio)propanoyl-CoA + Acceptor <=> 3-(Methylthio)acryloyl-CoA + Reduced acceptor (R11130, EC 1.3.99.41). Catalysed by 3-(methylsulfanyl)propanoyl-CoA dehydrogenase: CEQ32_02595, CEQ32_04830.
* Thiosulfate <=> Tetrathionate. 2 Thiosulfate + 2 Ferricytochrome c <=> Tetrathionate + 2 Ferrocytochrome c (R00029, EC 1.8.2.2). Catalysed by thiosulfate dehydrogenase: CEQ32_19440.
* Nitric oxide <=> Nitrous oxide. 2 Nitric oxide + 2 Ferrocytochrome c + 2 H+ <=> Nitrous oxide + 2 Ferricytochrome c + H2O (R00294, EC 1.7.2.5). Catalysed by nitric oxide reductase subunit B: CEQ32_20695.
* Acetaldehyde <=> Acetate. Acetaldehyde + NADP+ + H2O <=> Acetate + NADPH + H+ (R00711, EC 1.2.1.-). Catalysed by aldehyde dehydrogenase: CEQ32_17700.
* Glycolate <=> Glyoxylate. Glycolate + NAD+ <=> Glyoxylate + NADH + H+ (R00717, EC 1.1.1.29). Catalysed by glycerate dehydrogenase: CEQ32_21140.
* Succinate <=> Fumarate. Succinate + 2 Ferricytochrome c <=> Fumarate + 2 Ferrocytochrome c (R13137, EC 1.3.2.4). Catalysed by fumarate reductase (cytochrome): CEQ32_11620.
* Fumarate + Acetoacetate <=> 4-Fumarylacetoacetate. Acetoacetate + Fumarate <=> 4-Fumarylacetoacetate + H2O (R01364, EC 3.7.1.2). Catalysed by fumarylacetoacetate (FAA) hydrolase: CEQ32_07855.
* (S)-Malate <=> Glyoxylate. (S)-Malate + CoA <=> Acetyl-CoA + H2O + Glyoxylate (R00472, EC 2.3.3.9). Catalysed by malate synthase: CEQ32_08715.
* Pyruvate <=> Phosphoenolpyruvate. ATP + Pyruvate <=> ADP + Phosphoenolpyruvate (R00200, EC 2.7.1.40). Catalysed by pyruvate kinase: pyk (CEQ32_05270).
* Pyruvate <=> Acetyl-CoA. Pyruvate + CoA + NAD+ <=> Acetyl-CoA + CO2 + NADH + H+ (R00209, EC 1.2.1.104). Catalysed by pyruvate dehydrogenase E1 component: aceE (CEQ32_13980); dihydrolipoyl dehydrogenase: lpdA (CEQ32_13970); pyruvate dehydrogenase E2 component (dihydrolipoyllysine-residue acetyltransferase): aceF (CEQ32_13975).
* Pyruvate <=> Acetyl-CoA. Acetyl-CoA + Formate <=> CoA + Pyruvate (R00212, EC 2.3.1.54). Catalysed by formate C-acetyltransferase: pflB (CEQ32_01910).
* Succinate semialdehyde <=> Succinate. Succinate semialdehyde + NAD+ + H2O <=> Succinate + NADH + H+ (R00713, EC 1.2.1.16). Catalysed by succinate-semialdehyde dehydrogenase / glutarate-semialdehyde dehydrogenase: CEQ32_09565.
* Succinate semialdehyde <=> Succinate. Succinate semialdehyde + NADP+ + H2O <=> Succinate + NADPH + H+ (R00714, EC 1.2.1.16, 1.2.1.79). Catalysed by succinate-semialdehyde dehydrogenase / glutarate-semialdehyde dehydrogenase: CEQ32_09565.
* L-Glutamate <=> L-Glutamine. 2 L-Glutamate + NADP+ <=> L-Glutamine + 2-Oxoglutarate + NADPH + H+ (R00114, EC 1.4.1.13). Catalysed by glutamate synthase (NADPH) large chain: CEQ32_09345; glutamate synthase (NADPH) small chain: CEQ32_09350.
* L-Glutamate <=> 2-Oxoglutarate. L-Glutamate + NAD+ + H2O <=> 2-Oxoglutarate + Ammonia + NADH + H+ (R00243, EC 1.4.1.2). Catalysed by glutamate dehydrogenase: CEQ32_03205.
